One subsystem of cels_275_mmc8 (chan-csu/OptForce_Bdoh), a genome-scale metabolic model of an organism or community that the file does not name: 19 reactions and 20 genes.
The model file names no subsystems; reactions are grouped by the subsystem or pathway that their identifiers have in BiGG, VMH, KEGG or MetaCyc, so a group may be only a fragment of its pathway.

1. Phosphoenolpyruvate:D-erythrose-4-phosphate, EC 2.5.1.54, 4.1.2.15
   D-Erythrose4-phosphate + H2O + Phosphoenolpyruvate → DAHP + H+ + Phosphate  (cytosol)
   Genes: (CAETHG_RS04350) and (CAETHG_RS17555) and ()

2. 2-Dehydro-3-deoxy-D-arabino-heptonate 7-phosphate phosphate-lyase, EC 4.2.3.4
   DAHP → H+ + 5-Dehydroquinate + Phosphate  (cytosol)
   Genes: CAETHG_RS04340

3. 3-Dehydroquinate hydro-lyase, EC 4.2.1.10
   5-Dehydroquinate → H2O + 3-Dehydroshikimate  (cytosol)
   Genes: CAETHG_RS04145

4. Shikimate:NADP+ 5-oxidoreductase, EC 1.1.1.25, 1.1.1.282
   NADP + Shikimate ⇌ H+ + 3-Dehydroshikimate + NADPH  (cytosol)
   Genes: (CAETHG_RS04140) or (CAETHG_RS04320)

5. L-Aspartate:2-oxoglutarate aminotransferase, EC 2.6.1.57, 2.6.1.78
   Pretyrosine + Oxaloacetate ⇌ Prephenate + L-Aspartate  (cytosol)
   Genes: CAETHG_RS12490

6. Prephenate hydro-lyase (decarboxylating), EC 4.2.1.51, 4.2.1.91
   Prephenate + H+ → H2O + CO2 + Phenylpyruvate  (cytosol)
   Genes: (CAETHG_RS02945) or (CAETHG_RS04325)

7. Prephenate:NADP+ oxidoreductase(decarboxylating), EC 1.3.1.13
   Prephenate + NADP → p-hydroxyphenylpyruvate + CO2 + NADPH  (cytosol)
   Genes: CAETHG_RS04345

8. Prephenate:NAD+ oxidoreductase(decarboxylating), EC 1.3.1.12
   Prephenate + NAD → p-hydroxyphenylpyruvate + CO2 + NADH  (cytosol)
   Genes: CAETHG_RS04345

9. ATP:shikimate 3-phosphotransferase, EC 2.7.1.71
   ATP + Shikimate ⇌ 3-phosphoshikimate + ADP  (cytosol)
   Genes: CAETHG_RS04315

10. Phosphoenolpyruvate:3-phosphoshikimate, EC 2.5.1.19
   3-phosphoshikimate + Phosphoenolpyruvate ⇌ 5-O--1-Carboxyvinyl-3-phosphoshikimate + H+ + Phosphate  (cytosol)
   Genes: CAETHG_RS04335

11. 5-O-(1-Carboxyvinyl)-3-phosphoshikimate phosphate-lyase, EC 4.2.3.5
   5-O--1-Carboxyvinyl-3-phosphoshikimate → H+ + Phosphate + Chorismate  (cytosol)
   Genes: CAETHG_RS04330

12. Chorismate pyruvate-lyase (amino-accepting), EC 4.1.3.27
   NH3 + Chorismate → H+ + Pyruvate + H2O + Anthranilate  (cytosol)
   Genes: (CAETHG_RS18180) and (CAETHG_RS18175)

13. N-(5-Phospho-D-ribosyl)anthranilate:pyrophosphate, EC 2.4.2.18
   Anthranilate + PRPP → N-5-phosphoribosyl-anthranilate + PPi  (cytosol)
   Genes: CAETHG_RS18185

14. N-(5-Phospho-beta-D-ribosyl)anthranilate ketol-isomerase, EC 5.3.1.24
   N-5-phosphoribosyl-anthranilate ⇌ 1-(2-carboxyphenylamino)-1-deoxyribulose 5-phosphate  (cytosol)
   Genes: CAETHG_RS18195

15. 1-(2-Carboxyphenylamino)-1-deoxy-D-ribulose-5-phosphate, EC 4.1.1.48
   H+ + 1-(2-carboxyphenylamino)-1-deoxyribulose 5-phosphate → Indoleglycerol phosphate + H2O + CO2  (cytosol)
   Genes: CAETHG_RS18190

16. (1S,2R)-1-C-(indol-3-yl)glycerol 3-phosphate, EC 4.1.2.8, 4.2.1.20
   Indoleglycerol phosphate ⇌ Glyceraldehyde3-phosphate + indol  (cytosol)
   Genes: () and (CAETHG_RS18200)

17. L-Serine hydro-lyase (adding indoleglycerol-phosphate), EC 4.2.1.122, 4.2.1.20
   indol + L-Serine → L-Tryptophan + H2O  (cytosol)
   Genes: () and (CAETHG_RS18200)

18. Chorismate pyruvate-lyase (amino-accepting), EC 4.1.3.27
   L-Glutamine + Chorismate → H+ + Pyruvate + L-Glutamate + Anthranilate  (cytosol)
   Genes: (CAETHG_RS18180) and (CAETHG_RS18175)

19. Chorismate pyruvatemutase, EC 5.4.99.5
   Chorismate → Prephenate  (cytosol)
   Genes: (CAETHG_RS04325) or (CAETHG_RS13800)

Genes: CAETHG_RS04340, CAETHG_RS04350, CAETHG_RS17555, CAETHG_RS18200, CAETHG_RS18190, CAETHG_RS04145, CAETHG_RS12490, CAETHG_RS02945, CAETHG_RS04325, CAETHG_RS18180, CAETHG_RS18175, CAETHG_RS04330, CAETHG_RS04335, CAETHG_RS04345, CAETHG_RS04315, CAETHG_RS18195, CAETHG_RS04140, CAETHG_RS04320, CAETHG_RS18185, CAETHG_RS13800

Subsystem: Phenylalanine, tyrosine and tryptophan biosynthesis